# C5-Branched dibasic acid metabolism - Escherichia coli O104:H4 2011C-3493 (EAEC)
KEGG pathway esl00660
Organism: Escherichia coli O104:H4 2011C-3493 (EAEC) (Prokaryotes > Bacteria > Enterobacteria > Escherichia)
Derived from the reference map by orthology, which does not show that the pathway is active here.
Class: Metabolism > Carbohydrate metabolism

## Isoleucine biosynthesis, pyruvate => 2-oxobutanoate (module M00535, partly present)
Step 1: Pyruvate => (R)-2-Methylmalate. Reaction R07399. No gene is listed for this step.
Step 2: (R)-2-Methylmalate <=> 2-Methylmaleate. (R)-2-Methylmalate <=> 2-Methylmaleate + H2O (R03896, EC 4.2.1.35). Catalysed by 3-isopropylmalate/(R)-2-methylmalate dehydratase large subunit: O3K_21190; 3-isopropylmalate/(R)-2-methylmalate dehydratase small subunit: leuD (O3K_21195).
Step 3: 2-Methylmaleate <=> D-erythro-3-Methylmalate. 2-Methylmaleate + H2O <=> D-erythro-3-Methylmalate (R03898, EC 4.2.1.35). Catalysed by 3-isopropylmalate/(R)-2-methylmalate dehydratase large subunit: O3K_21190; 3-isopropylmalate/(R)-2-methylmalate dehydratase small subunit: leuD.
Step 4: D-erythro-3-Methylmalate <=> 2-Oxobutanoate. 2-Oxobutanoate + CO2 + NADH + H+ <=> D-erythro-3-Methylmalate + NAD+ (R00994, EC 1.1.1.85). Catalysed by 3-isopropylmalate dehydrogenase: O3K_21185.

## Further reactions
- Pyruvate => (S)-2-Acetolactate. (S)-2-Acetolactate + CO2 <=> 2 Pyruvate (R00226, EC 2.2.1.6). Catalysed by acetolactate synthase I/II/III large subunit: O3K_00170, O3K_25025, O3K_21165; acetolactate synthase I/III small subunit: O3K_00175, ilvH (O3K_21160); acetolactate synthase II small subunit: ilvM (O3K_25020).
- Itaconate <=> Itaconyl-CoA. ATP + Itaconate + CoA <=> ADP + Orthophosphate + Itaconyl-CoA (R02404, EC 6.2.1.5). Catalysed by succinyl-CoA synthetase alpha subunit: O3K_18000; succinyl-CoA synthetase beta subunit: sucC (O3K_18005).
